Biotin metabolism in an organism or community that the file does not name
Subsystem of 1496.6000.PATRIC.KEGGprot.bhi (csbl/cdifficile_diet_interactions), a genome-scale metabolic model of an organism or community that the file does not name. It holds 3 reactions and 4 genes.
The model file names no subsystems; reactions are grouped by the subsystem or pathway that their identifiers have in BiGG, VMH, KEGG or MetaCyc, so a group may be only a fragment of its pathway.
The model names genes by KEGG entries, such as wci:WS105_0555. These are probably homologs, not this organism's own genes.

- BIOT + ATP → PPi + Biotinyl-5-AMP in the cytosol. Biotin:CoA ligase (AMP-forming) (EC 6.2.1.11, 6.3.4.10, 6.3.4.11), encoded by wci:WS105_0555 or hwc:Hqrw_3305 or cdf:CD630_35580.
- Apo-[carboxylase] + Biotinyl-5-AMP ⇌ AMP + 2 H+ + Holo-[carboxylase] in the cytosol. Biotinyl-5'-AMP:apo-[carboxylase] ligase (AMP-forming) (EC 6.3.4.10, 6.3.4.11, 6.3.4.15), encoded by wci:WS105_0555 or hwc:Hqrw_3305 or cdf:CD630_35580.
- 7-8-Diaminononanoate + ATP + CO2 → Dethiobiotin + ADP + Phosphate + 3 H+ in the cytosol. 7,8-Diaminononanoate:carbon-dioxide cyclo-ligase (EC 6.3.3.3), encoded by sgl:SG1466.